One subsystem of Arthrobacter_CORRECTED (javiersolerasanchez/TFG_MicrobialCommunity), a genome-scale metabolic model of an organism or community that the file does not name: 7 reactions.
The model file names no subsystems; reactions are grouped by the subsystem or pathway that their identifiers have in BiGG, VMH, KEGG or MetaCyc, so a group may be only a fragment of its pathway.

reaction | equation | compartment | EC | gene rule | PMID
Reaction Added from: gene association: original name:4-Carboxymethylenebut-2-en-4-olide lactonohydrolase added from:Arthrobacter_aurescens_TC1_SEED_model | H2O [cytosol_0] + 4-Carboxymethylenebut-2-en-4-olide [cytosol] <=> H+ [cytosol_0] + Maleylacetate [cytosol] | several | 3.1.1.45 | - | -
Reaction Added from: gene association: original name:4-carboxymethylenebut-2-en-4-olide lactonohydrolase added from:Arthrobacter_aurescens_TC1_SEED_model | H2O [cytosol_0] + trans-4-Carboxymethylenebut-2-en-4-olide [cytosol] <=> H+ [cytosol_0] + Maleylacetate [cytosol] | several | 3.1.1.45 | - | -
Reaction Added from: gene association: original name:Resorcinol,NADPH:oxogen oxidoreductase (2-hydroxylating) added from:Arthrobacter_aurescens_TC1_SEED_model | NADPH [cytosol_0] + O2 [cytosol_0] + H+ [cytosol_0] + Resorcin [cytosol] <=> H2O [cytosol_0] + NADP [cytosol_0] + Hydroxyquinol [cytosol] | several | 1.14.13.219, 1.14.13.7 | - | -
rxn03801 | H2O [cytosol_0] + cis-2-Chlorodienelactone [cytosol] <=> H+ [cytosol_0] + 2-Chloromaleylacetate [cytosol] | several | 3.1.1.45 | - | -
Reaction Added from: gene association: original name:Protoanemonin lactonohydrolase added from:Arthrobacter_aurescens_TC1_SEED_model | H2O [cytosol_0] + Protoanemonin [cytosol] <=> H+ [cytosol_0] + cis-Acetylacrylate [cytosol] | several | 3.1.1.45 | - | -
rxn03706 | O2 [cytosol_0] + 4-Chlorocatechol [cytosol] <=> H+ [cytosol_0] + 5-Chloro-2-hydroxymuconic semialdehyde [cytosol] | several | 1.13.11.2 | - | -
Reaction Added from: gene association: original name:4-carboxymethylenebut-2-en-4-olide lactonohydrolase added from:Arthrobacter_aurescens_TC1_SEED_model | H2O [cytosol_0] + 2,5-Dichloro-carboxymethylenebut-2-en-4-olide [cytosol] <=> H+ [cytosol_0] + 2,5-Dichloro-4-oxohex-2-enedioate [cytosol] | several | 3.1.1.45 | - | -

Subsystem: Chlorocyclohexane and chlorobenzene degradation